Glutathione metabolism in Saccharomyces cerevisiae S288C
Subsystem of iFF708 (Sophlechim/Modelagem-in-silico-de-plataformas-microbianas-em-escala-gen-mica), a genome-scale metabolic model of Saccharomyces cerevisiae S288C. It holds 7 reactions and 7 genes.

reaction | equation | compartment | EC | gene rule | PMID
Glutamate--cysteine ligase | L-glutamate_C5H9NO4 + ATP_C10H16N5O13P3 + L-cysteine_C3H7NO2S -> gamma-L-glutamyl-L-cysteine_C8H14N2O5S + phosphate_H3O4P + ADP_C10H15N5O10P2 | cytosol | 6.3.2.2 | GSH1 | -
Glutathione synthetase | gamma-L-glutamyl-L-cysteine_C8H14N2O5S + ATP_C10H16N5O13P3 + glycine_C2H5NO2 -> phosphate_H3O4P + glutathione_C10H17N3O6S + ADP_C10H15N5O10P2 | cytosol | 6.3.2.3 | GSH2 | -
Glutathione peroxidase 1 | hydrogen peroxide_H2O2 + 2 glutathione_C10H17N3O6S <-> oxidized glutathione_C20H32N6O12S2 | cytosol | 1.11.1.9 | GPX1 | -
Glutathione peroxidase 2 | hydrogen peroxide_H2O2 + 2 glutathione_C10H17N3O6S <-> oxidized glutathione_C20H32N6O12S2 | cytosol | 1.11.1.9 | GPX2 | -
Glutathione reductase | NADPH_C21H30N7O17P3 + oxidized glutathione_C20H32N6O12S2 -> NADP(+)_C21H28N7O17P3 + glutathione_C10H17N3O6S | cytosol | 1.8.1.7 | GLR1 | -
Gamma-glutamyltransferase | L-alanine_C3H7NO2 + glutathione_C10H17N3O6S -> L-cysteinylglycine_C5H10N2O3S + R-S-alanylglycine_C5H9N2O3SR | cytosol | 2.3.2.2 | ECM38 | -
Peroxiredoxin HYR1 | hydrogen peroxide_H2O2 + 2 glutathione_C10H17N3O6S <-> oxidized glutathione_C20H32N6O12S2 | cytosol | 1.11.1.15 | HYR1 | -